# De Novo Triacylglycerol Biosynthesis TG(14:0/18:3(6Z,9Z,12Z)/20:4(5Z,8Z,11Z,14Z)) (SMP0088148, PW089167)

Organism: Rattus norvegicus
Category: Metabolic

## Summary
A triglyceride (TG, triacylglycerol, TAG, or triacylglyceride) is an ester derived from glycerol and three fatty acids. Triglycerides are the main constituents of body fat in humans and other animals, as well as vegetable fat. They are also present in the blood to enable the bidirectional transference of adipose fat and blood glucose from the liver, and are a major component of human skin oils (Wikipedia). De novo biosynthesis of triglycerides is also known as the phosphatidic acid pathway, and it is mainly associated with the liver and adipose tissue. All membrane-localized enzymes are coloured dark green in the image. First, dihydroxyacetone phosphate (or glycerone phosphate) from glycolysis is used by the cytosolic enzyme glycerol-3-phosphate dehydrogenase [NAD(+)] to synthesize sn-glycerol 3-phosphate. Second, the mitochondrial outer membrane enzyme glycerol-3-phosphate acyltransferase esterifies an acyl-group to the sn-1 position of sn-glycerol 3-phosphate to form 1-acyl-sn-glycerol 3-phosphate (lysophosphatidic acid or LPA). The next three steps are localized to the endoplasmic reticulum membrane. The enzyme 1-acyl-sn-glycerol-3-phosphate acyltransferase converts LPA into phosphatidic acid (1,2-diacyl-sn-glycerol 3-phosphate) by esterifying an acyl-group to the sn-2 position of the glycerol backbone. Next, magnesium-dependent phosphatidate phosphatase catalyzes the conversion of phosphatidic acid into diacylglycerol. Last, the enzyme diacylglycerol O-acyltransferase synthesizes triacylglycerol from diacylglycerol and a fatty acyl-CoA.

## Reactions
1. NADH + Dihydroxyacetone phosphate + Hydrogen Ion => NAD + Glycerol 3-phosphate; catalysed by Glycerol-3-phosphate dehydrogenase [NAD(+)], cytoplasmic (Gpd1l)
2. Tetradecanoyl-CoA + Glycerol 3-phosphate => Coenzyme A + LPA(14:0/0:0); catalysed by Glycerol-3-phosphate acyltransferase 2, mitochondrial (Gpat2)
3. Transport: LPA(14:0/0:0) [Mitochondrial Outer Membrane] => LPA(14:0/0:0) [Endoplasmic Reticulum Membrane]
4. LPA(14:0/0:0) + gamma-Linolenoyl-CoA => Coenzyme A + PA(14:0/18:3(6Z,9Z,12Z)); catalysed by 1-acylglycerol-3-phosphate O-acyltransferase 1
5. Water + PA(14:0/18:3(6Z,9Z,12Z)) => DG(14:0/18:3(6Z,9Z,12Z)/0:0) + Phosphate; catalysed by Lipin 2
6. DG(14:0/18:3(6Z,9Z,12Z)/0:0) + Arachidonyl-CoA => Coenzyme A + TG(14:0/18:3(6Z,9Z,12Z)/20:4(5Z,8Z,11Z,14Z)); catalysed by Diacylglycerol O-acyltransferase (Dgat1)

## Linked pathways
Glycolysis via Dihydroxyacetone phosphate

## Proteins
Glycerol-3-phosphate dehydrogenase [NAD(+)] (Gpd1l, D3ZAP9); Glycerol-3-phosphate acyltransferase 2, mitochondrial (Gpat2, D3ZI76); 1-acylglycerol-3-phosphate O-acyltransferase 1; Lipin 2; Diacylglycerol O-acyltransferase 1 (Dgat1, Q9ERM3)

## Metabolites
Arachidonyl-CoA; Coenzyme A; DG(14:0/18:3(6Z,9Z,12Z)/0:0); Dihydroxyacetone phosphate; Glycerol 3-phosphate; Hydrogen Ion; LPA(14:0/0:0); NAD; NADH; PA(14:0/18:3(6Z,9Z,12Z)); Phosphate; TG(14:0/18:3(6Z,9Z,12Z)/20:4(5Z,8Z,11Z,14Z)); Tetradecanoyl-CoA; Water; gamma-Linolenoyl-CoA